Automatically generated from KEGG database (eljungqvist/eciGEL): Valine, leucine and isoleucine degradation, Glyoxylate and dicarboxylate metabolism, Propanoate metabolism, Carbon fixation pathways in prokaryotes
Organism: an organism or community that the file does not name
3 reactions and 7 genes.

1. (R)-Methylmalonyl-CoA CoA-carbonylmutase (R00833), EC 5.4.99.2
   (R)-Methylmalonyl-CoA <=> Succinyl-CoA  (cytosol)
   Genes: IB49_03630 or IB49_03635
   Note: Included by getKEGGModelForOrganism (using HMMs)

2. propanoyl-CoA:carbon-dioxide ligase (ADP-forming) (R01859), EC 6.4.1.3
   ATP + Propanoyl-CoA + HCO3- => ADP + Orthophosphate + H+ + (S)-Methylmalonyl-CoA  (cytosol)
   Genes: IB49_18380 or IB49_18360 or IB49_03790 or IB49_03530
   Note: Included by getKEGGModelForOrganism (using HMMs)

3. Methylmalonyl-CoA epimerase (R02765), EC 5.1.99.1
   (R)-Methylmalonyl-CoA <=> (S)-Methylmalonyl-CoA  (cytosol)
   Genes: IB49_03535
   Note: Included by getKEGGModelForOrganism (using HMMs)

Genes: IB49_03630, IB49_03635, IB49_18380, IB49_18360, IB49_03790, IB49_03530, IB49_03535